One subsystem of HepG2_ecModel_protConstrained (SysBioChalmers/EnzymeConstrained_humanModels), a genome-scale metabolic model of an organism or community that the file does not name: 15144 reactions and 1271 genes (part 6 of 68).
The model file names no subsystems; reactions are grouped by the subsystem or pathway that their identifiers have in BiGG, VMH, KEGG or MetaCyc, so a group may be only a fragment of its pathway.

reaction | equation | compartment | EC | gene rule | PMID
(No1) | 3.08985e-07 prot_P09622 [extracellular] + pmet_HMR_8434 [mitochondria] → 5,10-methylene-THF [mitochondria] + dihydrolipoamide [mitochondria] + NH3 [mitochondria] | several | - | - | -
(No2) | 3.08985e-07 prot_P23434 [extracellular] + pmet_HMR_8434 [mitochondria] → 5,10-methylene-THF [mitochondria] + dihydrolipoamide [mitochondria] + NH3 [mitochondria] | several | - | - | -
(No3) | 1.32908e-05 prot_P48728 [extracellular] + pmet_HMR_8434 [mitochondria] → 5,10-methylene-THF [mitochondria] + dihydrolipoamide [mitochondria] + NH3 [mitochondria] | several | - | - | -
(No4) | 4.56871e-05 prot_P23378 [extracellular] + pmet_HMR_8434 [mitochondria] → 5,10-methylene-THF [mitochondria] + dihydrolipoamide [mitochondria] + NH3 [mitochondria] | several | - | - | -
(No1) | 3.08985e-07 prot_P09622 [extracellular] + pmet_HMR_8435 [mitochondria] → CO2 [mitochondria] + S-aminomethyldihydrolipoylprotein [mitochondria] | several | - | - | -
(No2) | 3.08985e-07 prot_P23434 [extracellular] + pmet_HMR_8435 [mitochondria] → CO2 [mitochondria] + S-aminomethyldihydrolipoylprotein [mitochondria] | several | - | - | -
(No3) | 1.32908e-05 prot_P48728 [extracellular] + pmet_HMR_8435 [mitochondria] → CO2 [mitochondria] + S-aminomethyldihydrolipoylprotein [mitochondria] | several | - | - | -
(No4) | 4.56871e-05 prot_P23378 [extracellular] + pmet_HMR_8435 [mitochondria] → CO2 [mitochondria] + S-aminomethyldihydrolipoylprotein [mitochondria] | several | - | - | -
(No1) | 3.08985e-07 prot_P09622 [extracellular] + pmet_HMR_8436 [mitochondria] → 5,10-methylene-THF [mitochondria] + dihydrolipoylprotein [mitochondria] + NH3 [mitochondria] | several | - | - | -
(No2) | 3.08985e-07 prot_P23434 [extracellular] + pmet_HMR_8436 [mitochondria] → 5,10-methylene-THF [mitochondria] + dihydrolipoylprotein [mitochondria] + NH3 [mitochondria] | several | - | - | -
(No3) | 1.32908e-05 prot_P48728 [extracellular] + pmet_HMR_8436 [mitochondria] → 5,10-methylene-THF [mitochondria] + dihydrolipoylprotein [mitochondria] + NH3 [mitochondria] | several | - | - | -
(No4) | 4.56871e-05 prot_P23378 [extracellular] + pmet_HMR_8436 [mitochondria] → 5,10-methylene-THF [mitochondria] + dihydrolipoylprotein [mitochondria] + NH3 [mitochondria] | several | - | - | -
(No1) | 8.16993e-07 prot_P09622 [extracellular] + pmet_HMR_8437 [mitochondria] → dihydrolipoylprotein [mitochondria] + NAD+ [mitochondria] | several | - | - | -
(No2) | 8.16993e-07 prot_P23434 [extracellular] + pmet_HMR_8437 [mitochondria] → dihydrolipoylprotein [mitochondria] + NAD+ [mitochondria] | several | - | - | -
(No3) | 1.32908e-05 prot_P48728 [extracellular] + pmet_HMR_8437 [mitochondria] → dihydrolipoylprotein [mitochondria] + NAD+ [mitochondria] | several | - | - | -
(No4) | 4.56871e-05 prot_P23378 [extracellular] + pmet_HMR_8437 [mitochondria] → dihydrolipoylprotein [mitochondria] + NAD+ [mitochondria] | several | - | - | -
(No1) | dimethylglycine [mitochondria] + FAD [mitochondria] + H2O [mitochondria] + 0.000925926 prot_Q9UI17 [extracellular] → FADH2 [mitochondria] + formaldehyde [mitochondria] + sarcosine [mitochondria] | several | - | DMGDH | -
(No1) | choline [mitochondria] + FAD [mitochondria] + 1.71556e-06 prot_Q8NE62 [extracellular] → betaine [mitochondria] + FADH2 [mitochondria] | several | - | CHDH | -
(No1) | betaine [mitochondria] + H2O [mitochondria] + NAD+ [mitochondria] + 7.93651e-05 prot_P49419 [extracellular] → betaine [mitochondria] + 2 H+ [mitochondria] + NADH [mitochondria] | several | - | ALDH7A1 | -
(No1) | 5.14403e-05 prot_P27338 [extracellular] + pmet_HMR_4430 [cytosol] → H2O2 [cytosol] + methylimidazole-acetaldehyde [cytosol] + NH3 [cytosol] | several | - | - | -
(No3) | 5.14403e-05 prot_P21397 [extracellular] + pmet_HMR_4430 [cytosol] → H2O2 [cytosol] + methylimidazole-acetaldehyde [cytosol] + NH3 [cytosol] | several | - | - | -
(No5) | pmet_HMR_5336 [cytosol] + 1.66135e-07 prot_Q9NXA8 [extracellular] → glutamate [cytosol] + glycine [cytosol] + S-[2-carboxy-1-(1H-imidazol-4-yl)ethyl]-L-cysteine [cytosol] | several | - | - | -
(No7) | 9.16758e-05 prot_Q96HD9 [extracellular] + pmet_HMR_5336 [cytosol] → glutamate [cytosol] + glycine [cytosol] + S-[2-carboxy-1-(1H-imidazol-4-yl)ethyl]-L-cysteine [cytosol] | several | - | - | -
(No8) | pmet_HMR_5336 [cytosol] + 1.66135e-07 prot_Q9BQ69 [extracellular] → glutamate [cytosol] + glycine [cytosol] + S-[2-carboxy-1-(1H-imidazol-4-yl)ethyl]-L-cysteine [cytosol] | several | - | - | -
(No10) | pmet_HMR_5336 [cytosol] + 1.66135e-07 prot_Q9NTG7 [extracellular] → glutamate [cytosol] + glycine [cytosol] + S-[2-carboxy-1-(1H-imidazol-4-yl)ethyl]-L-cysteine [cytosol] | several | - | - | -
(No2) | pmet_HMR_5337 [cytosol] + 2.02758e-07 prot_Q4LE39 [extracellular] → S-[2-carboxy-1-(1H-imidazol-4-yl)ethyl]glutathione [cytosol] | several | - | - | -
(No3) | pmet_HMR_5337 [cytosol] + 2.02758e-07 prot_Q86SQ9 [extracellular] → S-[2-carboxy-1-(1H-imidazol-4-yl)ethyl]glutathione [cytosol] | several | - | - | -
(No4) | pmet_HMR_5337 [cytosol] + 2.02758e-07 prot_Q9Y5Z9 [extracellular] → S-[2-carboxy-1-(1H-imidazol-4-yl)ethyl]glutathione [cytosol] | several | - | - | -
(No1) | pmet_HMR_5338 [cytosol] + 7.21501e-06 prot_Q9NYP7 [extracellular] → CoA [cytosol] + N-acetyl-S-[2-carboxy-1-(1H-imidazol-4-yl)ethyl]-L-cysteine [cytosol] | several | - | - | -
(No2) | pmet_HMR_5338 [cytosol] + 7.21501e-06 prot_Q9BW60 [extracellular] → CoA [cytosol] + N-acetyl-S-[2-carboxy-1-(1H-imidazol-4-yl)ethyl]-L-cysteine [cytosol] | several | - | - | -
(No4) | pmet_HMR_5338 [cytosol] + 7.21501e-06 prot_Q9H5J4 [extracellular] → CoA [cytosol] + N-acetyl-S-[2-carboxy-1-(1H-imidazol-4-yl)ethyl]-L-cysteine [cytosol] | several | - | - | -
(No5) | 1.66135e-07 prot_Q9NXA8 [extracellular] + pmet_HMR_5339 [cytosol] → acetate [cytosol] + S-[2-carboxy-1-(1H-imidazol-4-yl)ethyl]-L-cysteine [cytosol] | several | - | - | -
(No7) | 9.16758e-05 prot_Q96HD9 [extracellular] + pmet_HMR_5339 [cytosol] → acetate [cytosol] + S-[2-carboxy-1-(1H-imidazol-4-yl)ethyl]-L-cysteine [cytosol] | several | - | - | -
(No8) | 1.66135e-07 prot_Q9BQ69 [extracellular] + pmet_HMR_5339 [cytosol] → acetate [cytosol] + S-[2-carboxy-1-(1H-imidazol-4-yl)ethyl]-L-cysteine [cytosol] | several | - | - | -
(No10) | 1.66135e-07 prot_Q9NTG7 [extracellular] + pmet_HMR_5339 [cytosol] → acetate [cytosol] + S-[2-carboxy-1-(1H-imidazol-4-yl)ethyl]-L-cysteine [cytosol] | several | - | - | -
(No5) | 1.66135e-07 prot_Q9NXA8 [extracellular] + pmet_HMR_5340 [cytosol] → NH4+ [cytosol] + S-[2-carboxy-1-(1H-imidazol-4-yl)ethyl]-3-thiolactate [cytosol] | several | - | - | -
(No7) | 9.16758e-05 prot_Q96HD9 [extracellular] + pmet_HMR_5340 [cytosol] → NH4+ [cytosol] + S-[2-carboxy-1-(1H-imidazol-4-yl)ethyl]-3-thiolactate [cytosol] | several | - | - | -
(No8) | 1.66135e-07 prot_Q9BQ69 [extracellular] + pmet_HMR_5340 [cytosol] → NH4+ [cytosol] + S-[2-carboxy-1-(1H-imidazol-4-yl)ethyl]-3-thiolactate [cytosol] | several | - | - | -
(No10) | 1.66135e-07 prot_Q9NTG7 [extracellular] + pmet_HMR_5340 [cytosol] → NH4+ [cytosol] + S-[2-carboxy-1-(1H-imidazol-4-yl)ethyl]-3-thiolactate [cytosol] | several | - | - | -
(No1) | 7.93651e-05 prot_P51648 [extracellular] + pmet_HMR_8784 [cytosol] → H+ [cytosol] + imidazole-4-acetate [cytosol] + NADH [cytosol] | several | - | - | -
(No2) | 7.93651e-05 prot_P05091 [extracellular] + pmet_HMR_8784 [cytosol] → H+ [cytosol] + imidazole-4-acetate [cytosol] + NADH [cytosol] | several | - | - | -
(No3) | 7.93651e-05 prot_P30837 [extracellular] + pmet_HMR_8784 [cytosol] → H+ [cytosol] + imidazole-4-acetate [cytosol] + NADH [cytosol] | several | - | - | -
(No4) | 7.93651e-05 prot_P49189 [extracellular] + pmet_HMR_8784 [cytosol] → H+ [cytosol] + imidazole-4-acetate [cytosol] + NADH [cytosol] | several | - | - | -
(No5) | 7.93651e-05 prot_P49419 [extracellular] + pmet_HMR_8784 [cytosol] → H+ [cytosol] + imidazole-4-acetate [cytosol] + NADH [cytosol] | several | - | - | -
(No1) | 7.93651e-05 prot_P05091 [extracellular] + pmet_HMR_8786 [mitochondria] → H+ [mitochondria] + imidazole-4-acetate [mitochondria] + NADH [mitochondria] | several | - | - | -
(No2) | 7.93651e-05 prot_P30837 [extracellular] + pmet_HMR_8786 [mitochondria] → H+ [mitochondria] + imidazole-4-acetate [mitochondria] + NADH [mitochondria] | several | - | - | -
(No3) | 7.93651e-05 prot_P49419 [extracellular] + pmet_HMR_8786 [mitochondria] → H+ [mitochondria] + imidazole-4-acetate [mitochondria] + NADH [mitochondria] | several | - | - | -
(No1) | 4.83933e-07 prot_P09622 [extracellular] + pmet_HMR_4239 [mitochondria] → CO2 [mitochondria] + glutaryl-CoA [mitochondria] + H+ [mitochondria] + NADH [mitochondria] | several | - | - | -
(No1) | glutaryl-CoA [mitochondria] + ubiquinone [mitochondria] + 2.10438e-05 prot_Q92947 [extracellular] → CO2 [mitochondria] + crotonyl-CoA [mitochondria] + ubiquinol [mitochondria] | several | - | GCDH | -
(No1) | FAD [mitochondria] + glutaryl-CoA [mitochondria] + 2.10438e-05 prot_Q92947 [extracellular] → CO2 [mitochondria] + crotonyl-CoA [mitochondria] + FADH2 [mitochondria] | several | - | GCDH | -
(No2) | pmet_HMR_4239 [mitochondria] + 0.000202807 prot_Q02218 [extracellular] → CO2 [mitochondria] + glutaryl-CoA [mitochondria] + H+ [mitochondria] + NADH [mitochondria] | several | - | - | -
(No3) | 4.83933e-07 prot_O00330 [extracellular] + pmet_HMR_4239 [mitochondria] → CO2 [mitochondria] + glutaryl-CoA [mitochondria] + H+ [mitochondria] + NADH [mitochondria] | several | - | - | -
(No4) | pmet_HMR_4239 [mitochondria] + 9.4162e-06 prot_P36957 [extracellular] → CO2 [mitochondria] + glutaryl-CoA [mitochondria] + H+ [mitochondria] + NADH [mitochondria] | several | - | - | -
(No1) | 0.000202807 prot_Q02218 [extracellular] + pmet_HMR_4599 [mitochondria] → CO2 [mitochondria] + S-glutaryldihydrolipoamide [mitochondria] | several | - | - | -
(No1) | CoA [mitochondria] + S-glutaryldihydrolipoamide [mitochondria] + 9.4162e-06 prot_P36957 [extracellular] → dihydrolipoamide [mitochondria] + glutaryl-CoA [mitochondria] | several | - | DLST | -
(No1) | 0.00738771 prot_Q9UDR5 [extracellular] + pmet_HMR_4667 [mitochondria] → 2-aminoadipate 6-semialdehyde [mitochondria] + glutamate [mitochondria] + H+ [mitochondria] + NADH [mitochondria] | several | - | - | -
(No2) | pmet_HMR_4667 [mitochondria] + 1.52877e-07 prot_Q8NBX0 [extracellular] → 2-aminoadipate 6-semialdehyde [mitochondria] + glutamate [mitochondria] + H+ [mitochondria] + NADH [mitochondria] | several | - | - | -
(No1) | 2-aminoadipate 6-semialdehyde [cytosol] + H2O [cytosol] + NAD+ [cytosol] + 7.93651e-05 prot_P49419 [extracellular] → H+ [cytosol] + L-2-aminoadipate [cytosol] + NADH [cytosol] | several | - | ALDH7A1 | -
(No2) | pmet_HMR_6975 [cytosol] + 0.0455373 prot_Q8NEZ4 [extracellular] → N6-methyl-L-lysine [cytosol] + SAH [cytosol] | several | - | - | -
(No3) | pmet_HMR_6975 [cytosol] + 0.0455373 prot_O15047 [extracellular] → N6-methyl-L-lysine [cytosol] + SAH [cytosol] | several | - | - | -
(No6) | pmet_HMR_6975 [cytosol] + 0.0455373 prot_O96028 [extracellular] → N6-methyl-L-lysine [cytosol] + SAH [cytosol] | several | - | - | -
(No9) | pmet_HMR_6975 [cytosol] + 0.0455373 prot_Q03164 [extracellular] → N6-methyl-L-lysine [cytosol] + SAH [cytosol] | several | - | - | -
(No16) | pmet_HMR_6975 [cytosol] + 0.0455373 prot_O14686 [extracellular] → N6-methyl-L-lysine [cytosol] + SAH [cytosol] | several | - | - | -
(No17) | pmet_HMR_6975 [cytosol] + 2.20109e-08 prot_Q53H47 [extracellular] → N6-methyl-L-lysine [cytosol] + SAH [cytosol] | several | - | - | -
(No19) | pmet_HMR_6975 [cytosol] + 0.0455373 prot_Q9BYW2 [extracellular] → N6-methyl-L-lysine [cytosol] + SAH [cytosol] | several | - | - | -
(No21) | pmet_HMR_6975 [cytosol] + 0.0455373 prot_Q9H7B4 [extracellular] → N6-methyl-L-lysine [cytosol] + SAH [cytosol] | several | - | - | -
(No22) | pmet_HMR_6975 [cytosol] + 3.15657e-06 prot_Q96KQ7 [extracellular] → N6-methyl-L-lysine [cytosol] + SAH [cytosol] | several | - | - | -
(No2) | 0.0455373 prot_Q8NEZ4 [extracellular] + pmet_HMR_6976 [cytosol] → N6,N6-dimethyl-L-lysine [cytosol] + SAH [cytosol] | several | - | - | -
(No3) | 0.0455373 prot_O15047 [extracellular] + pmet_HMR_6976 [cytosol] → N6,N6-dimethyl-L-lysine [cytosol] + SAH [cytosol] | several | - | - | -
(No6) | 0.0455373 prot_O96028 [extracellular] + pmet_HMR_6976 [cytosol] → N6,N6-dimethyl-L-lysine [cytosol] + SAH [cytosol] | several | - | - | -
(No9) | 0.0455373 prot_Q03164 [extracellular] + pmet_HMR_6976 [cytosol] → N6,N6-dimethyl-L-lysine [cytosol] + SAH [cytosol] | several | - | - | -
(No16) | 0.0455373 prot_O14686 [extracellular] + pmet_HMR_6976 [cytosol] → N6,N6-dimethyl-L-lysine [cytosol] + SAH [cytosol] | several | - | - | -
(No17) | 2.20109e-08 prot_Q53H47 [extracellular] + pmet_HMR_6976 [cytosol] → N6,N6-dimethyl-L-lysine [cytosol] + SAH [cytosol] | several | - | - | -
(No19) | 0.0455373 prot_Q9BYW2 [extracellular] + pmet_HMR_6976 [cytosol] → N6,N6-dimethyl-L-lysine [cytosol] + SAH [cytosol] | several | - | - | -
(No21) | 0.0455373 prot_Q9H7B4 [extracellular] + pmet_HMR_6976 [cytosol] → N6,N6-dimethyl-L-lysine [cytosol] + SAH [cytosol] | several | - | - | -
(No22) | 3.15657e-06 prot_Q96KQ7 [extracellular] + pmet_HMR_6976 [cytosol] → N6,N6-dimethyl-L-lysine [cytosol] + SAH [cytosol] | several | - | - | -
(No2) | 0.0455373 prot_Q8NEZ4 [extracellular] + pmet_HMR_6977 [cytosol] → N6,N6,N6-trimethyl-L-lysine [cytosol] + SAH [cytosol] | several | - | - | -
(No3) | 0.0455373 prot_O15047 [extracellular] + pmet_HMR_6977 [cytosol] → N6,N6,N6-trimethyl-L-lysine [cytosol] + SAH [cytosol] | several | - | - | -
(No6) | 0.0455373 prot_O96028 [extracellular] + pmet_HMR_6977 [cytosol] → N6,N6,N6-trimethyl-L-lysine [cytosol] + SAH [cytosol] | several | - | - | -
(No9) | 0.0455373 prot_Q03164 [extracellular] + pmet_HMR_6977 [cytosol] → N6,N6,N6-trimethyl-L-lysine [cytosol] + SAH [cytosol] | several | - | - | -
(No16) | 0.0455373 prot_O14686 [extracellular] + pmet_HMR_6977 [cytosol] → N6,N6,N6-trimethyl-L-lysine [cytosol] + SAH [cytosol] | several | - | - | -
(No17) | 2.20109e-08 prot_Q53H47 [extracellular] + pmet_HMR_6977 [cytosol] → N6,N6,N6-trimethyl-L-lysine [cytosol] + SAH [cytosol] | several | - | - | -
(No19) | 0.0455373 prot_Q9BYW2 [extracellular] + pmet_HMR_6977 [cytosol] → N6,N6,N6-trimethyl-L-lysine [cytosol] + SAH [cytosol] | several | - | - | -
(No21) | 0.0455373 prot_Q9H7B4 [extracellular] + pmet_HMR_6977 [cytosol] → N6,N6,N6-trimethyl-L-lysine [cytosol] + SAH [cytosol] | several | - | - | -
(No22) | 3.15657e-06 prot_Q96KQ7 [extracellular] + pmet_HMR_6977 [cytosol] → N6,N6,N6-trimethyl-L-lysine [cytosol] + SAH [cytosol] | several | - | - | -
(No1) | pmet_HMR_6978 [cytosol] + 7.01459e-10 prot_Q9Y6A9 [extracellular] → 2 H+ [cytosol] + N6,N6,N6-trimethyl-L-lysine [cytosol] | several | - | - | -
(No2) | pmet_HMR_6978 [cytosol] + 7.01459e-10 prot_Q15005 [extracellular] → 2 H+ [cytosol] + N6,N6,N6-trimethyl-L-lysine [cytosol] | several | - | - | -
(No3) | pmet_HMR_6978 [cytosol] + 7.01459e-10 prot_P61009 [extracellular] → 2 H+ [cytosol] + N6,N6,N6-trimethyl-L-lysine [cytosol] | several | - | - | -
(No4) | pmet_HMR_6978 [cytosol] + 6.6454e-07 prot_P67812 [extracellular] → 2 H+ [cytosol] + N6,N6,N6-trimethyl-L-lysine [cytosol] | several | - | - | -
(No5) | pmet_HMR_6978 [cytosol] + 6.6454e-07 prot_Q9BY50 [extracellular] → 2 H+ [cytosol] + N6,N6,N6-trimethyl-L-lysine [cytosol] | several | - | - | -
(No1) | pmet_HMR_6983 [cytosol] + 0.000106838 prot_Q02809 [extracellular] → CO2 [cytosol] + H2O [cytosol] + procollagen-5-hydroxy-L-lysine [cytosol] + succinate [cytosol] | several | - | - | -
(No2) | pmet_HMR_6983 [cytosol] + 0.000106838 prot_O60568 [extracellular] → CO2 [cytosol] + H2O [cytosol] + procollagen-5-hydroxy-L-lysine [cytosol] + succinate [cytosol] | several | - | - | -
(No3) | pmet_HMR_6983 [cytosol] + 0.000106838 prot_O00469 [extracellular] → CO2 [cytosol] + H2O [cytosol] + procollagen-5-hydroxy-L-lysine [cytosol] + succinate [cytosol] | several | - | - | -
(No1) | 0.000106838 prot_O60568 [extracellular] + pmet_HMR_6984 [cytosol] → 5-(D-galactosyloxy)-L-lysine-procollagen [cytosol] + UDP [cytosol] | several | - | - | -
(No2) | pmet_HMR_6984 [cytosol] + 0.00251953 prot_Q8NBJ5 [extracellular] → 5-(D-galactosyloxy)-L-lysine-procollagen [cytosol] + UDP [cytosol] | several | - | - | -
(No3) | pmet_HMR_6984 [cytosol] + 0.00251953 prot_Q8IYK4 [extracellular] → 5-(D-galactosyloxy)-L-lysine-procollagen [cytosol] + UDP [cytosol] | several | - | - | -
(No1) | L-pipecolate [peroxisome] + O2 [peroxisome] + 2.75028e-06 prot_Q9P0Z9 [extracellular] → 1-piperideine-6-carboxylate [peroxisome] + H2O2 [peroxisome] | several | - | PIPOX | -
(No2) | 0.0455373 prot_Q8NEZ4 [extracellular] + pmet_HMR_8025 [nucleus] → histone-N6-methyl-L-lysine [nucleus] + SAH [nucleus] | several | - | - | -
(No3) | 0.0455373 prot_O15047 [extracellular] + pmet_HMR_8025 [nucleus] → histone-N6-methyl-L-lysine [nucleus] + SAH [nucleus] | several | - | - | -
(No6) | pmet_HMR_8025 [nucleus] + 0.0455373 prot_Q15910 [extracellular] → histone-N6-methyl-L-lysine [nucleus] + SAH [nucleus] | several | - | - | -
(No8) | 0.0455373 prot_O96028 [extracellular] + pmet_HMR_8025 [nucleus] → histone-N6-methyl-L-lysine [nucleus] + SAH [nucleus] | several | - | - | -
(No11) | 0.0455373 prot_Q03164 [extracellular] + pmet_HMR_8025 [nucleus] → histone-N6-methyl-L-lysine [nucleus] + SAH [nucleus] | several | - | - | -
(No18) | 0.0455373 prot_O14686 [extracellular] + pmet_HMR_8025 [nucleus] → histone-N6-methyl-L-lysine [nucleus] + SAH [nucleus] | several | - | - | -
(No19) | 2.20109e-08 prot_Q53H47 [extracellular] + pmet_HMR_8025 [nucleus] → histone-N6-methyl-L-lysine [nucleus] + SAH [nucleus] | several | - | - | -
(No21) | 0.0455373 prot_Q9BYW2 [extracellular] + pmet_HMR_8025 [nucleus] → histone-N6-methyl-L-lysine [nucleus] + SAH [nucleus] | several | - | - | -
(No23) | 3.15657e-06 prot_Q96KQ7 [extracellular] + pmet_HMR_8025 [nucleus] → histone-N6-methyl-L-lysine [nucleus] + SAH [nucleus] | several | - | - | -
(No2) | 0.0455373 prot_Q8NEZ4 [extracellular] + pmet_HMR_8026 [nucleus] → N6,N6-dimethyl-L-lysine [nucleus] + SAH [nucleus] | several | - | - | -
(No3) | 0.0455373 prot_O15047 [extracellular] + pmet_HMR_8026 [nucleus] → N6,N6-dimethyl-L-lysine [nucleus] + SAH [nucleus] | several | - | - | -
(No6) | 0.0455373 prot_Q15910 [extracellular] + pmet_HMR_8026 [nucleus] → N6,N6-dimethyl-L-lysine [nucleus] + SAH [nucleus] | several | - | - | -
(No8) | 0.0455373 prot_O96028 [extracellular] + pmet_HMR_8026 [nucleus] → N6,N6-dimethyl-L-lysine [nucleus] + SAH [nucleus] | several | - | - | -
(No11) | 0.0455373 prot_Q03164 [extracellular] + pmet_HMR_8026 [nucleus] → N6,N6-dimethyl-L-lysine [nucleus] + SAH [nucleus] | several | - | - | -
(No18) | 0.0455373 prot_O14686 [extracellular] + pmet_HMR_8026 [nucleus] → N6,N6-dimethyl-L-lysine [nucleus] + SAH [nucleus] | several | - | - | -
(No19) | 2.20109e-08 prot_Q53H47 [extracellular] + pmet_HMR_8026 [nucleus] → N6,N6-dimethyl-L-lysine [nucleus] + SAH [nucleus] | several | - | - | -
(No21) | 0.0455373 prot_Q9BYW2 [extracellular] + pmet_HMR_8026 [nucleus] → N6,N6-dimethyl-L-lysine [nucleus] + SAH [nucleus] | several | - | - | -
(No23) | 3.15657e-06 prot_Q96KQ7 [extracellular] + pmet_HMR_8026 [nucleus] → N6,N6-dimethyl-L-lysine [nucleus] + SAH [nucleus] | several | - | - | -
(No2) | 0.0455373 prot_Q8NEZ4 [extracellular] + pmet_HMR_8027 [nucleus] → N6,N6,N6-trimethyl-L-lysine [nucleus] + SAH [nucleus] | several | - | - | -
(No3) | 0.0455373 prot_O15047 [extracellular] + pmet_HMR_8027 [nucleus] → N6,N6,N6-trimethyl-L-lysine [nucleus] + SAH [nucleus] | several | - | - | -
(No6) | 0.0455373 prot_Q15910 [extracellular] + pmet_HMR_8027 [nucleus] → N6,N6,N6-trimethyl-L-lysine [nucleus] + SAH [nucleus] | several | - | - | -
(No8) | 0.0455373 prot_O96028 [extracellular] + pmet_HMR_8027 [nucleus] → N6,N6,N6-trimethyl-L-lysine [nucleus] + SAH [nucleus] | several | - | - | -
(No11) | 0.0455373 prot_Q03164 [extracellular] + pmet_HMR_8027 [nucleus] → N6,N6,N6-trimethyl-L-lysine [nucleus] + SAH [nucleus] | several | - | - | -
(No18) | 0.0455373 prot_O14686 [extracellular] + pmet_HMR_8027 [nucleus] → N6,N6,N6-trimethyl-L-lysine [nucleus] + SAH [nucleus] | several | - | - | -
(No19) | 2.20109e-08 prot_Q53H47 [extracellular] + pmet_HMR_8027 [nucleus] → N6,N6,N6-trimethyl-L-lysine [nucleus] + SAH [nucleus] | several | - | - | -
(No21) | 0.0455373 prot_Q9BYW2 [extracellular] + pmet_HMR_8027 [nucleus] → N6,N6,N6-trimethyl-L-lysine [nucleus] + SAH [nucleus] | several | - | - | -
(No23) | 3.15657e-06 prot_Q96KQ7 [extracellular] + pmet_HMR_8027 [nucleus] → N6,N6,N6-trimethyl-L-lysine [nucleus] + SAH [nucleus] | several | - | - | -
(No1) | 7.01459e-10 prot_Q9Y6A9 [extracellular] + pmet_HMR_8029 [endoplasmic reticulum] → H+ [endoplasmic reticulum] + N6,N6,N6-trimethyl-L-lysine [endoplasmic reticulum] + peptide sans lysine [endoplasmic reticulum] | several | - | - | -
(No2) | 7.01459e-10 prot_Q15005 [extracellular] + pmet_HMR_8029 [endoplasmic reticulum] → H+ [endoplasmic reticulum] + N6,N6,N6-trimethyl-L-lysine [endoplasmic reticulum] + peptide sans lysine [endoplasmic reticulum] | several | - | - | -
(No3) | 7.01459e-10 prot_P61009 [extracellular] + pmet_HMR_8029 [endoplasmic reticulum] → H+ [endoplasmic reticulum] + N6,N6,N6-trimethyl-L-lysine [endoplasmic reticulum] + peptide sans lysine [endoplasmic reticulum] | several | - | - | -
(No4) | 6.6454e-07 prot_P67812 [extracellular] + pmet_HMR_8029 [endoplasmic reticulum] → H+ [endoplasmic reticulum] + N6,N6,N6-trimethyl-L-lysine [endoplasmic reticulum] + peptide sans lysine [endoplasmic reticulum] | several | - | - | -
(No5) | 6.6454e-07 prot_Q9BY50 [extracellular] + pmet_HMR_8029 [endoplasmic reticulum] → H+ [endoplasmic reticulum] + N6,N6,N6-trimethyl-L-lysine [endoplasmic reticulum] + peptide sans lysine [endoplasmic reticulum] | several | - | - | -
(No1) | pmet_HMR_3164 [mitochondria] + 4.90167e-08 prot_P40939 [extracellular] → (S)-3-hydroxybutyryl-CoA [mitochondria] | several | - | - | -
(No2) | pmet_HMR_3164 [mitochondria] + 4.90167e-08 prot_P30084 [extracellular] → (S)-3-hydroxybutyryl-CoA [mitochondria] | several | - | - | -
(No1) | pmet_HMR_3166 [mitochondria] + 1.52877e-07 prot_Q99714 [extracellular] → acetoacetyl-CoA [mitochondria] + H+ [mitochondria] + NADH [mitochondria] | several | - | - | -
(No2) | 1.85185e-05 prot_P40939 [extracellular] + pmet_HMR_3166 [mitochondria] → acetoacetyl-CoA [mitochondria] + H+ [mitochondria] + NADH [mitochondria] | several | - | - | -
(No3) | pmet_HMR_3166 [mitochondria] + 1.52877e-07 prot_Q16836 [extracellular] → acetoacetyl-CoA [mitochondria] + H+ [mitochondria] + NADH [mitochondria] | several | - | - | -
(No1) | 5.14403e-05 prot_P27338 [extracellular] + pmet_HMR_8092 [cytosol] → 4,8-dihydroxyquinoline [cytosol] + H2O2 [cytosol] + NH3 [cytosol] | several | - | - | -
(No2) | 5.14403e-05 prot_P21397 [extracellular] + pmet_HMR_8092 [cytosol] → 4,8-dihydroxyquinoline [cytosol] + H2O2 [cytosol] + NH3 [cytosol] | several | - | - | -
(No1) | 2.45821e-05 prot_P05091 [extracellular] + pmet_HMR_8563 [mitochondria] → H+ [mitochondria] + indoleacetate [mitochondria] + NADH [mitochondria] | several | - | - | -
(No2) | 2.45821e-05 prot_P30837 [extracellular] + pmet_HMR_8563 [mitochondria] → H+ [mitochondria] + indoleacetate [mitochondria] + NADH [mitochondria] | several | - | - | -
(No3) | 2.45821e-05 prot_P49419 [extracellular] + pmet_HMR_8563 [mitochondria] → H+ [mitochondria] + indoleacetate [mitochondria] + NADH [mitochondria] | several | - | - | -
(No2) | 6.31313e-07 prot_Q6YP21 [extracellular] + pmet_HMR_8564 [cytosol] → 4-(2-aminophenyl)-2,4-dioxobutanoate [cytosol] + glutamate [cytosol] | several | - | - | -
(No1) | phenylalanine [cytosol] + 0.000112007 prot_P20711 [extracellular] → CO2 [cytosol] + phenethylamine [cytosol] | several | - | DDC | -
(No1) | 0.000187561 prot_P27338 [extracellular] + pmet_HMR_4682 [cytosol] → H2O2 [cytosol] + NH3 [cytosol] + phenylacetaldehyde [cytosol] | several | - | - | -
(No3) | 0.000187561 prot_P21397 [extracellular] + pmet_HMR_4682 [cytosol] → H2O2 [cytosol] + NH3 [cytosol] + phenylacetaldehyde [cytosol] | several | - | - | -
(No1) | pmet_HMR_7689 [cytosol] + 0.00154321 prot_P50225 [extracellular] → dopamine-3-O-sulfate [cytosol] + PAP [cytosol] | several | - | - | -
(No2) | pmet_HMR_7689 [cytosol] + 0.00154321 prot_P50226 [extracellular] → dopamine-3-O-sulfate [cytosol] + PAP [cytosol] | several | - | - | -
(No2) | 0.000387417 prot_P28332 [extracellular] + pmet_HMR_8530 [cytosol] → formylglutathione [cytosol] + H+ [cytosol] + NADH [cytosol] | several | - | - | -
(No3) | 1.52877e-07 prot_P11766 [extracellular] + pmet_HMR_8530 [cytosol] → formylglutathione [cytosol] + H+ [cytosol] + NADH [cytosol] | several | - | - | -
(No4) | 0.000387417 prot_P08319 [extracellular] + pmet_HMR_8530 [cytosol] → formylglutathione [cytosol] + H+ [cytosol] + NADH [cytosol] | several | - | - | -
(No1) | 0.00224014 prot_P50225 [extracellular] + pmet_HMR_8534 [cytosol] → 3,5,3-triiodothyronine-4-sulfate [cytosol] + PAP [cytosol] | several | - | - | -
(No1) | 3,5,3-triiodothyronine-4-sulfate [cytosol] + H2O [cytosol] + 4.28669e-05 prot_P08842 [extracellular] → reverse triiodthyronine [cytosol] + sulfate [cytosol] | several | - | STS | -
(No1) | PAPS [cytosol] + reverse triiodthyronine [cytosol] + 0.000534188 prot_O00338 [extracellular] → 3,5,3-triiodothyronine-4-sulfate [cytosol] + PAP [cytosol] | several | - | SULT1C2 | -
(reversible) (No1) | NADPH [cytosol] + reverse triiodthyronine [cytosol] + 2.68817 prot_P49895 [extracellular] → 3,3-diiodo-L-thyronine [cytosol] + iodide [cytosol] + NADP+ [cytosol] | several | - | DIO1 | -
(No1) | 3,3-diiodo-L-thyronine [cytosol] + iodide [cytosol] + NADP+ [cytosol] + 2.68817 prot_P49895 [extracellular] → NADPH [cytosol] + triiodothyronine [cytosol] | several | - | DIO1 | -
(No1) | iodide [cytosol] + NADP+ [cytosol] + triiodothyronine [cytosol] + 2.68817 prot_P49895 [extracellular] → NADPH [cytosol] + thyroxine [cytosol] | several | - | DIO1 | -
(reversible) (No1) | NADPH [cytosol] + thyroxine [cytosol] + 2.68817 prot_P49895 [extracellular] → iodide [cytosol] + NADP+ [cytosol] + triiodothyronine [cytosol] | several | - | DIO1 | -
(No1) | 3,3-diiodo-L-thyronine [cytosol] + iodide [cytosol] + NADP+ [cytosol] + 2.68817 prot_P49895 [extracellular] → NADPH [cytosol] + reverse triiodthyronine [cytosol] | several | - | DIO1 | -
(reversible) (No1) | NADPH [cytosol] + triiodothyronine [cytosol] + 2.68817 prot_P49895 [extracellular] → 3,3-diiodo-L-thyronine [cytosol] + iodide [cytosol] + NADP+ [cytosol] | several | - | DIO1 | -
(No1) | ATP [cytosol] + sulfate [cytosol] + 6.31313e-05 prot_O43252 [extracellular] → adenylyl sulfate [cytosol] + PPi [cytosol] | several | - | PAPSS1 | -
(No1) | adenylyl sulfate [cytosol] + ATP [cytosol] + 6.31313e-05 prot_O43252 [extracellular] → ADP [cytosol] + PAPS [cytosol] | several | - | PAPSS1 | -
(No1) | 3,5-diiodo-L-thyronine [cytosol] + PAPS [cytosol] + 0.000534188 prot_O00338 [extracellular] → 3,5-diiodo-L-thyronine-4-O-sulfate [cytosol] + PAP [cytosol] | several | - | SULT1C2 | -
(No1) | 3,5-diiodo-L-thyronine-4-O-sulfate [cytosol] + H2O [cytosol] + 4.28669e-05 prot_P08842 [extracellular] → 3,5-diiodo-L-thyronine [cytosol] + sulfate [cytosol] | several | - | STS | -
(No1) | 5-alpha-dihydrotestosterone [cytosol] + sulfate [cytosol] + 4.28669e-05 prot_P08842 [extracellular] → 5alpha-dihydrotestosterone-sulfate [cytosol] + H2O [cytosol] | several | - | STS | -
(reversible) (No1) | 5alpha-dihydrotestosterone-sulfate [cytosol] + H2O [cytosol] + 4.28669e-05 prot_P08842 [extracellular] → 5-alpha-dihydrotestosterone [cytosol] + sulfate [cytosol] | several | - | STS | -
(No1) | 5-alpha-dihydrotestosterone [cytosol] + PAPS [cytosol] + 0.0103811 prot_Q06520 [extracellular] → 5alpha-dihydrotestosterone-sulfate [cytosol] + PAP [cytosol] | several | - | SULT2A1 | -
(No1) | 3-monoiodo-L-thyronine [cytosol] + PAPS [cytosol] + 0.000534188 prot_O00338 [extracellular] → 3-monoiodo-L-thyronine-4-O-sulfate [cytosol] + PAP [cytosol] | several | - | SULT1C2 | -
(No1) | 3-monoiodo-L-thyronine-4-O-sulfate [cytosol] + H2O [cytosol] + 4.28669e-05 prot_P08842 [extracellular] → 3-monoiodo-L-thyronine [cytosol] + sulfate [cytosol] | several | - | STS | -
(No1) | PAPS [cytosol] + testosterone [cytosol] + 0.0103811 prot_Q06520 [extracellular] → PAP [cytosol] + testosterone sulfate [cytosol] | several | - | SULT2A1 | -
(No1) | PAPS [cytosol] + pregnenolone [cytosol] + 0.0213675 prot_O00204 [extracellular] → PAP [cytosol] + pregnenolone sulfate [cytosol] | several | - | SULT2B1 | -
(No1) | H2O [cytosol] + pregnenolone sulfate [cytosol] + 4.28669e-05 prot_P08842 [extracellular] → pregnenolone [cytosol] + sulfate [cytosol] | several | - | STS | -
(No1) | H+ [cytosol] + NADPH [cytosol] + O2 [cytosol] + pregnenolone [cytosol] + 6.94444e-05 prot_P08686 [extracellular] → 21-hydroxypregnenolone [cytosol] + H2O [cytosol] + NADP+ [cytosol] | several | - | CYP21A2 | -
(No1) | H+ [cytosol] + NADPH [cytosol] + O2 [cytosol] + pregnenolone [cytosol] + 0.000326797 prot_P05093 [extracellular] → 17alpha-hydroxypregnenolone [cytosol] + H2O [cytosol] + NADP+ [cytosol] | several | - | CYP17A1 | -
(No1) | 17alpha-hydroxypregnenolone [cytosol] + H+ [cytosol] + NADPH [cytosol] + O2 [cytosol] + 6.94444e-05 prot_P08686 [extracellular] → 17alpha,21-dihydroxypregnenolone [cytosol] + H2O [cytosol] + NADP+ [cytosol] | several | - | CYP21A2 | -
(No1) | 17alpha-hydroxypregnenolone [cytosol] + PAPS [cytosol] + 0.0213675 prot_O00204 [extracellular] → 17alpha-hydroxypregnenolone sulfate [cytosol] + PAP [cytosol] | several | - | SULT2B1 | -
(No1) | 17alpha-hydroxypregnenolone sulfate [cytosol] + H2O [cytosol] + 4.28669e-05 prot_P08842 [extracellular] → 17alpha-hydroxypregnenolone [cytosol] + sulfate [cytosol] | several | - | STS | -
(No1) | chenodiol [cytosol] + H+ [cytosol] + PAPS [cytosol] + 0.0103811 prot_Q06520 [extracellular] → PAP [cytosol] + sulfochenodeoxycholate [cytosol] | several | - | SULT2A1 | -
(No1) | H2O [cytosol] + sulfochenodeoxycholate [cytosol] + 4.28669e-05 prot_P08842 [extracellular] → chenodiol [cytosol] + H+ [cytosol] + sulfate [cytosol] | several | - | STS | -
(No1) | glycolithocholate [cytosol] + PAPS [cytosol] + 0.0103811 prot_Q06520 [extracellular] → H+ [cytosol] + PAP [cytosol] + sulfoglycolithocholate [cytosol] | several | - | SULT2A1 | -
(No1) | H+ [cytosol] + H2O [cytosol] + sulfoglycolithocholate [cytosol] + 4.28669e-05 prot_P08842 [extracellular] → glycolithocholate [cytosol] + sulfate [cytosol] | several | - | STS | -
(No1) | cPMP [cytosol] + 2 PAPS [cytosol] + 1.213e-06 prot_O96033 [extracellular] → molybdopterin [cytosol] + 2 PAP [cytosol] | several | - | MOCS2 | -
(No1) | ATP [cytosol] + molybdopterin [cytosol] + 0.231481 prot_Q9NQX3 [extracellular] → adenylated molybdopterin [cytosol] + PPi [cytosol] | several | - | GPHN | -
(No1) | 7-hydroxymethyl-12-methylbenz[a]anthracene [cytosol] + PAPS [cytosol] + 0.0103811 prot_Q06520 [extracellular] → 7-hydroxymethyl-12-methylbenz[a]anthracene sulfate [cytosol] + PAP [cytosol] | several | - | SULT2A1 | -
(No1) | cholesterol [cytosol] + PAPS [cytosol] + 0.0213675 prot_O00204 [extracellular] → cholesterol-sulfate [cytosol] + PAP [cytosol] | several | - | SULT2B1 | -
(No1) | cholesterol-sulfate [cytosol] + H2O [cytosol] + 4.28669e-05 prot_P08842 [extracellular] → cholesterol [cytosol] + sulfate [cytosol] | several | - | STS | -
(No1) | cholesterol [cytosol] + H+ [cytosol] + NADPH [cytosol] + O2 [cytosol] + 0.00252525 prot_Q9Y6A2 [extracellular] → 24-hydroxycholesterol [cytosol] + H2O [cytosol] + NADP+ [cytosol] | several | - | CYP46A1 | -
(No1) | 24-hydroxycholesterol [cytosol] + H+ [cytosol] + NADPH [cytosol] + O2 [cytosol] + 0.000108085 prot_Q9NYL5 [extracellular] → cholest-5-ene-3beta,7alpha,24(S)-triol [cytosol] + H2O [cytosol] + NADP+ [cytosol] | several | - | CYP39A1 | -
(No1) | cholest-5-ene-3beta,7alpha,24(S)-triol [cytosol] + NAD+ [cytosol] + 0.0015753 prot_Q9H2F3 [extracellular] → 4-cholesten-7alpha,24(S)-diol-3-one [cytosol] + H+ [cytosol] + NADH [cytosol] | several | - | HSD3B7 | -
(No1) | 4-cholesten-7alpha,24(S)-diol-3-one [cytosol] + H+ [cytosol] + NADPH [cytosol] + O2 [cytosol] + 0.000614915 prot_Q9UNU6 [extracellular] → 4-cholesten-7alpha,12alpha,24(S)-triol-3-one [cytosol] + H2O [cytosol] + NADP+ [cytosol] | several | - | CYP8B1 | -
(No1) | 4-cholesten-7alpha,12alpha,24(S)-triol-3-one [cytosol] + H+ [cytosol] + NADPH [cytosol] + 0.0014245 prot_P51857 [extracellular] → 5beta-cholestan-7alpha,12alpha,24(S)-triol-3-one [cytosol] + NADP+ [cytosol] | several | - | AKR1D1 | -
(No1) | 5beta-cholestan-7alpha,12alpha,24(S)-triol-3-one [cytosol] + H+ [cytosol] + NADPH [cytosol] + 0.0036075 prot_P17516 [extracellular] → 5beta-cholestan-3alpha,7alpha,12alpha,24(S)-tetrol [cytosol] + NADP+ [cytosol] | several | - | AKR1C4 | -
(No1) | 4-cholesten-7alpha,24(S)-diol-3-one [cytosol] + H+ [cytosol] + NADPH [cytosol] + 0.0014245 prot_P51857 [extracellular] → 5beta-cholestan-7alpha,24(S)-diol-3-one [cytosol] + NADP+ [cytosol] | several | - | AKR1D1 | -
(No1) | 5beta-cholestan-7alpha,24(S)-diol-3-one [cytosol] + H+ [cytosol] + NADPH [cytosol] + 0.0036075 prot_P17516 [extracellular] → 5beta-cholestan-3alpha,7alpha,24(S)-triol [cytosol] + NADP+ [cytosol] | several | - | AKR1C4 | -
(No1) | cholesterol [cytosol] + H+ [cytosol] + NADPH [cytosol] + O2 [cytosol] + 5.26593e-08 prot_O95992 [extracellular] → 26-hydroxycholesterol [cytosol] + H2O [cytosol] + NADP+ [cytosol] | several | - | CH25H | -
(No1) | 26-hydroxycholesterol [cytosol] + H+ [cytosol] + NADPH [cytosol] + O2 [cytosol] + 0.00380518 prot_Q02318 [extracellular] → cholest-5-ene-3beta,7alpha,27-triol [cytosol] + H2O [cytosol] + NADP+ [cytosol] | several | - | CYP27A1 | -
(No1) | cholest-5-ene-3beta,7alpha,27-triol [cytosol] + NAD+ [cytosol] + 0.0015753 prot_Q9H2F3 [extracellular] → 4-cholesten-7alpha,27-diol-3-one [cytosol] + H+ [cytosol] + NADH [cytosol] | several | - | HSD3B7 | -
(No1) | 4-cholesten-7alpha,27-diol-3-one [cytosol] + H+ [cytosol] + NADPH [cytosol] + O2 [cytosol] + 0.000614915 prot_Q9UNU6 [extracellular] → 4-cholesten-7alpha,12alpha,27-triol-3-one [cytosol] + H2O [cytosol] + NADP+ [cytosol] | several | - | CYP8B1 | -
(No1) | 4-cholesten-7alpha,12alpha,27-triol-3-one [cytosol] + H+ [cytosol] + NADPH [cytosol] + 0.0014245 prot_P51857 [extracellular] → 5beta-cholestan-7alpha,12alpha,27-triol-3-one [cytosol] + NADP+ [cytosol] | several | - | AKR1D1 | -
(No1) | 5beta-cholestan-7alpha,12alpha,27-triol-3-one [cytosol] + H+ [cytosol] + NADPH [cytosol] + 0.0036075 prot_P17516 [extracellular] → 5beta-cholestane-3alpha,7alpha,12alpha,26-tetrol [cytosol] + NADP+ [cytosol] | several | - | AKR1C4 | -
(No1) | 5beta-cholestane-3alpha,7alpha,12alpha,26-tetrol [cytosol] + NAD+ [cytosol] + 0.00380518 prot_Q02318 [extracellular] → 3alpha,7alpha,12alpha-trihydroxy-5beta-cholestan-26-al [cytosol] + H+ [cytosol] + NADH [cytosol] | several | - | CYP27A1 | -
(No1) | 3alpha,7alpha,12alpha-trihydroxy-5beta-cholestan-26-al [cytosol] + H2O [cytosol] + NAD+ [cytosol] + 0.00380518 prot_Q02318 [extracellular] → 3alpha,7alpha,12alpha-trihydroxy-5beta-cholestanate [cytosol] + H+ [cytosol] + NADH [cytosol] | several | - | CYP27A1 | -
(No1) | 4-cholesten-7alpha,27-diol-3-one [cytosol] + H+ [cytosol] + NADPH [cytosol] + 0.0014245 prot_P51857 [extracellular] → 5beta-cholestan-7alpha,27-diol-3-one [cytosol] + NADP+ [cytosol] | several | - | AKR1D1 | -
(No1) | 5beta-cholestan-7alpha,27-diol-3-one [cytosol] + H+ [cytosol] + NADPH [cytosol] + 0.0036075 prot_P17516 [extracellular] → 5beta-cholestane-3alpha,7alpha,26-triol [cytosol] + NADP+ [cytosol] | several | - | AKR1C4 | -
(No2) | 0.00224014 prot_P50226 [extracellular] + pmet_HMR_8534 [cytosol] → 3,5,3-triiodothyronine-4-sulfate [cytosol] + PAP [cytosol] | several | - | - | -
(No1) | 0.00224014 prot_P50225 [extracellular] + pmet_HMR_8535 [cytosol] → PAP [cytosol] + tyramine-O-sulfate [cytosol] | several | - | - | -
(No2) | 0.00224014 prot_P50226 [extracellular] + pmet_HMR_8535 [cytosol] → PAP [cytosol] + tyramine-O-sulfate [cytosol] | several | - | - | -
(No1) | pmet_HMR_3206 [mitochondria] + 1.87688e-05 prot_P55084 [extracellular] → acetyl-CoA [mitochondria] + propanoyl-CoA [mitochondria] | several | - | - | -
(No2) | pmet_HMR_3206 [mitochondria] + 1.87688e-05 prot_P42765 [extracellular] → acetyl-CoA [mitochondria] + propanoyl-CoA [mitochondria] | several | - | - | -
(No1) | pmet_HMR_3208 [mitochondria] + 0.000138889 prot_P05166 [extracellular] → ADP [mitochondria] + methylmalonyl-CoA [mitochondria] + Pi [mitochondria] | several | - | - | -
(No1) | methylmalonyl-CoA [mitochondria] + 1.15741e-06 prot_Q96PE7 [extracellular] → (R)-methylmalonyl-CoA [mitochondria] | several | - | MCEE | -
(No1) | methylmalonyl-CoA [mitochondria] + 2.05761e-06 prot_O95822 [extracellular] → CO2 [mitochondria] + propanoyl-CoA [mitochondria] | several | - | MLYCD | -
(No2) | pmet_HMR_3208 [mitochondria] + 0.000138889 prot_P05165 [extracellular] → ADP [mitochondria] + methylmalonyl-CoA [mitochondria] + Pi [mitochondria] | several | - | - | -
(No1) | 1.52877e-07 prot_Q99714 [extracellular] + pmet_HMR_3757 [mitochondria] → 2-methyl-3-oxopropanoate [mitochondria] + H+ [mitochondria] + NADH [mitochondria] | several | - | - | -
(No2) | pmet_HMR_3757 [mitochondria] + 1.83959e-05 prot_P31937 [extracellular] → 2-methyl-3-oxopropanoate [mitochondria] + H+ [mitochondria] + NADH [mitochondria] | several | - | - | -
(No3) | 1.52877e-07 prot_Q16836 [extracellular] + pmet_HMR_3757 [mitochondria] → 2-methyl-3-oxopropanoate [mitochondria] + H+ [mitochondria] + NADH [mitochondria] | several | - | - | -
(No1) | 7.93651e-05 prot_P51648 [extracellular] + pmet_HMR_4797 [cytosol] → H+ [cytosol] + methylmalonate [cytosol] + NADH [cytosol] | several | - | - | -
(No2) | 7.93651e-05 prot_P05091 [extracellular] + pmet_HMR_4797 [cytosol] → H+ [cytosol] + methylmalonate [cytosol] + NADH [cytosol] | several | - | - | -

Subsystem: Transport